pyruvate fermentation to butanoate in an organism or community that the file does not name
Subsystem of C_acetobutylicum (DriesClose/Validation-PaRMMoSaHN), a genome-scale metabolic model of an organism or community that the file does not name. It holds 30 reactions and 13 genes.

1. ATP:butanoate 1-phosphotransferase, EC 2.7.2.14, 2.7.2.7
   ATP + Butyrate <-> ADP + Butanoylphosphate  (cytosol)
   Genes: BCPNCO_08585 or BCPNCO_15700
   KEGG R01688; MetaNetX MNXR107122

2. butanoyl-CoA:phosphate butanoyltransferase, EC 2.3.1.19
   Phosphate + Butyryl-CoA <-> CoA + Butanoylphosphate  (cytosol)
   Genes: BCPNCO_15705
   KEGG R01174; MetaNetX MNXR102390

3. (S)-3-Hydroxybutanoyl-CoA:NAD+ oxidoreductase, EC 1.1.1.35
   NAD + (S)-3-Hydroxybutyryl-CoA <-> H+ + NADH + Acetoacetyl-CoA  (cytosol)
   Genes: BCPNCO_13885
   KEGG R01975; MetaNetX MNXR100541

4. Acetyl-CoA:acetyl-CoA C-acetyltransferase, EC 2.3.1.16, 2.3.1.9
   2 Acetyl-CoA <-> CoA + Acetoacetyl-CoA  (cytosol)
   Genes: BCPNCO_14705 or BCPNCO_19510
   KEGG R00238; MetaNetX MNXR95194

5. (S)-3-Hydroxybutanoyl-CoA hydro-lyase, EC 4.2.1.55
   (S)-3-Hydroxybutyryl-CoA <-> H2O + Crotonyl-CoA  (cytosol)
   Genes: BCPNCO_13905
   KEGG R03026; MetaNetX MNXR97883

6. (3R)-3-Hydroxybutanoyl-CoA hydro-lyase, EC 4.2.1.55
   (R)-3-Hydroxybutanoyl-CoA <-> H2O + Crotonyl-CoA  (cytosol)
   Genes: BCPNCO_13905
   KEGG R03027; MetaNetX MNXR107898

7. rxn03874, EC 4.2.1.55
   H2O + H+ + Crotonyl-CoA <-> 3-Hydroxybutanoyl-CoA  (cytosol)
   Genes: BCPNCO_13905
   KEGG R05595; MetaNetX MNXR109706

8. Butyryl-CoA dehydrogenase (Etf complex), EC 1.3.1.109
   2 NADH + Crotonyl-CoA + 2 Oxidizedferredoxin -> 2 NAD + Butyryl-CoA + 2 Reducedferredoxin  (cytosol)
   Genes: (BCPNCO_12975 or BCPNCO_13890) and (BCPNCO_12980 or BCPNCO_13895)

9. butanoyl-CoA:acetyl-CoA C-butanoyltransferase, EC 2.3.1.9, 2.3.1.16
   Acetyl-CoA + Butyryl-CoA <-> CoA + 3-Oxohexanoyl-CoA  (cytosol)
   Genes: BCPNCO_14705 or BCPNCO_19510
   KEGG R01177; MetaNetX MNXR95196

10. (S)-Hydroxyhexanoyl-CoA:NAD+ oxidoreductase, EC 1.1.1.35
   NAD + (S)-Hydroxyhexanoyl-CoA <-> H+ + NADH + 3-Oxohexanoyl-CoA  (cytosol)
   Genes: BCPNCO_13885
   KEGG R04748; MetaNetX MNXR100543

11. pyruvate ferredoxin oxidoreductase, EC 1.2.7.1, 1.2.7.2
   H+ + CO2 + Acetyl-CoA + 2 Reducedferredoxin <-> Pyruvate + CoA + 2 Oxidizedferredoxin  (cytosol)
   Genes: BCPNCO_12770

12. PDH2, EC 1.2.7.1, 1.2.7.2
   2 H+ + Pyruvate + CoA + FMN -> CO2 + Acetyl-CoA + FMNH2  (cytosol)
   Genes: BCPNCO_12770

13. 2-oxobutanoate:ferredoxin 2-oxidoreductase (CoA-propionylating), EC 1.2.7.1, 1.2.7.2
   CoA + 2-Oxobutyrate + 2 Oxidizedferredoxin -> H+ + CO2 + Propionyl-CoA + 2 Reducedferredoxin  (cytosol)

14. (S)-3-Hydroxyhexadecanoyl-CoA:NAD+ oxidoreductase, EC 1.1.1.35
   NAD + (S)-3-Hydroxyhexadecanoyl-CoA <-> H+ + NADH + 3-Oxopalmitoyl-CoA  (cytosol)
   Genes: BCPNCO_13885
   KEGG R04737; MetaNetX MNXR100548

15. (S)-3-Hydroxydodecanoyl-CoA:NAD+ oxidoreductase, EC 1.1.1.35
   NAD + (S)-3-Hydroxydodecanoyl-CoA <-> H+ + NADH + 3-Oxododecanoyl-CoA  (cytosol)
   Genes: BCPNCO_13885
   KEGG R04741; MetaNetX MNXR100546

16. (S)-Hydroxydecanoyl-CoA:NAD+ oxidoreductase, EC 1.1.1.35
   NAD + (S)-Hydroxydecanoyl-CoA <-> H+ + NADH + 3-Oxodecanoyl-CoA  (cytosol)
   Genes: BCPNCO_13885
   KEGG R04743; MetaNetX MNXR100545

17. (S)-Hydroxyoctanoyl-CoA:NAD+ oxidoreductase, EC 1.1.1.35
   NAD + (S)-Hydroxyoctanoyl-CoA <-> H+ + NADH + 3-Oxooctanoyl-CoA  (cytosol)
   Genes: BCPNCO_13885
   KEGG R04745; MetaNetX MNXR100544

18. 3alpha,7alpha,24-trihydroxy-5beta-cholestanoyl-CoA:NAD+ oxidoreductase, EC 1.1.1.35
   NAD + 3alpha,7alpha,24-Trihydroxy-5beta-cholestanoyl-CoA <-> H+ + NADH + 3alpha,7alpha-Dihydroxy-5beta-24-oxocholestanoyl-CoA  (cytosol)
   Genes: BCPNCO_13885
   KEGG R04810; MetaNetX MNXR109134

19. 3alpha,7alpha,12alpha,24-tetrahydroxy-5beta-cholestanoyl-CoA:NAD+ oxidoreductase, EC 1.1.1.35
   NAD + 3alpha,7alpha,12alpha,24-Tetrahydroxy-5beta-cholestanoyl-CoA <-> H+ + NADH + 3alpha,7alpha,12alpha-Trihydroxy-5beta-24-oxocholestanoyl-CoA  (cytosol)
   Genes: BCPNCO_13885
   KEGG R04812; MetaNetX MNXR109136

20. 3alpha,7alpha,12alpha,24-tetrahydroxy-5beta-cholestanoyl-CoA:NAD+ oxidoreductase, EC 1.1.1.35
   NAD + (24R,25R)-3alpha,7alpha,12alpha,24-Tetrahydroxy-5beta-cholestan-26- oyl-CoA <-> H+ + NADH + 3alpha,7alpha,12alpha-Trihydroxy-5beta-24-oxocholestanoyl-CoA  (cytosol)
   Genes: BCPNCO_13885

21. (3S)-3-Hydroxyacyl-CoA:NAD+ oxidoreductase, EC 1.1.1.35
   NAD + (Hydroxymethylphenyl)succinyl-CoA <-> H+ + NADH + Benzoylsuccinyl-CoA  (cytosol)
   Genes: BCPNCO_13885
   KEGG R05575; MetaNetX MNXR109693

22. (S)-3-hydroxyacyl-CoA:NAD+ oxidoreductase, EC 1.1.1.35
   H+ + NADH + 3-Oxoadipyl-CoA -> NAD + (3S)-3-Hydroxyadipyl-CoA  (cytosol)
   Genes: BCPNCO_13885
   KEGG R06941; MetaNetX MNXR100555

23. (3S)-3-Hydroxyacyl-CoA:NAD+ oxidoreductase, EC 1.1.1.35
   NAD + (S)-3-Hydroxyacyl-CoA <-> H+ + NADH + 3-Oxoacyl-CoA  (cytosol)
   Genes: BCPNCO_13885
   KEGG R01778; MetaNetX MNXR100551

24. (S)-3-Hydroxytetradecanoyl-CoA:NAD+ oxidoreductase, EC 1.1.1.35
   H+ + NADH + 3-Oxotetradecanoyl-CoA -> NAD + (S)-3-Hydroxytetradecanoyl-CoA  (cytosol)
   Genes: BCPNCO_13885
   KEGG R04739; MetaNetX MNXR100547

25. rxn07680, EC 1.1.1.35
   NAD + 3-Hydroxy-OPC8-CoA <-> H+ + NADH + 3-Oxo-OPC8-CoA  (cytosol)
   Genes: BCPNCO_13885
   KEGG R07890; MetaNetX MNXR111473

26. rxn07684, EC 1.1.1.35
   NAD + 3-Hydroxy-OPC6-CoA <-> H+ + NADH + 3-Oxo-OPC6-CoA  (cytosol)
   Genes: BCPNCO_13885
   KEGG R07894; MetaNetX MNXR111477

27. rxn07688, EC 1.1.1.35
   NAD + 3-Hydroxy-OPC4-CoA <-> H+ + NADH + 3-Oxo-OPC4-CoA  (cytosol)
   Genes: BCPNCO_13885
   KEGG R07898; MetaNetX MNXR111481

28. 3-hydroxy-5-methylhex-4-enoyl-CoA:NAD+ oxidoreductase, EC 1.1.1.35
   NAD + 3-Hydroxy-5-methylhex-4-enoyl-CoA <-> H+ + NADH + 5-Methyl-3-oxo-4-hexenoyl-CoA  (cytosol)
   Genes: BCPNCO_13885
   KEGG R08094; MetaNetX MNXR111673

29. 3-hydroxyacyl-CoA dehydrogenase (3-oxooctadecanoyl-CoA), EC 1.1.1.35
   NAD + (S)-3-Hydroxyoctadecanoyl-CoA -> H+ + NADH + 3-Oxostearoyl-CoA  (cytosol)
   Genes: BCPNCO_13885

30. 3-Hydroxy-2-methylpropanoate:NAD+ oxidoreductase, EC 1.1.1.35
   NAD + (2R)-3-hydroxy-2-methylpropanoate <-> H+ + NADH + (2S)-2-methyl-3-oxopropanoate  (cytosol)
   Genes: BCPNCO_13885 or BCPNCO_17085

Genes: BCPNCO_14705, BCPNCO_19510, BCPNCO_15705, BCPNCO_08585, BCPNCO_15700, BCPNCO_13885, BCPNCO_13905, BCPNCO_12770, BCPNCO_17085, BCPNCO_12975, BCPNCO_13890, BCPNCO_12980, BCPNCO_13895